Valine, leucine and isoleucine biosynthesis in an organism or community that the file does not name
Subsystem of iCTH669 (maranasgroup/ctRBA), a genome-scale metabolic model of an organism or community that the file does not name. It holds 7 reactions and 7 genes.
The model file names no subsystems; reactions are grouped by the subsystem or pathway that their identifiers have in BiGG, VMH, KEGG or MetaCyc, so a group may be only a fragment of its pathway.

reaction | equation | compartment | EC | gene rule | PMID
MMOR: Methylmalate oxidoreductase (NAD) | NAD_c + D erythro 3 Methylmalate c => 2 Oxobutyrate c + CO2_c + NADH_c | cytosol | 1.1.1.85 | GenBank_3__isopropylmalate_dehydrogenase_Clo1313_2882 | -
ACAS_2ahbut: Acetolactate synthase, 2-Aceto-2-hydroxybutanoate forming | 2 Hydroxyethyl ThPP c + 2 Oxobutyrate c => 2 Aceto 2 hydroxybutanoate c + TPP_c | cytosol | 2.2.1.6 | GenBank_acetolactate_synthase,_large_subunit,_biosynthetic_type_Clo1313_0099 or GenBank_acetolactate_synthase,_small_subunit_Clo1313_0100 or GenBank_acetolactate_synthase,_large_subunit,_biosynthetic_type_Clo1313_0305 | -
KARI: Ketol-acid reductoisomerase | 2 Aceto 2 hydroxybutanoate c <=> (R)-3-Hydroxy-3-methyl-2-oxopentanoate | cytosol | 1.1.1.86, 5.4.99.3 | GenBank_ketol__acid_reductoisomerase_Clo1313_0101 | -
KARI_23dhmp: Ketol-acid reductoisomerase, (R)-2,3-Dihydroxy-3-methylpentanoate forming | (R)-3-Hydroxy-3-methyl-2-oxopentanoate + H plus c + NADPH_c <=> 2 3 Dihydroxy 3 methylvalerate c + NADP_c | cytosol | 1.1.1.86 | GenBank_ketol__acid_reductoisomerase_Clo1313_0101 | -
KARI_23dhmb: Ketol-acid reductoisomerase, (R)-2,3-Dihydroxy-3-methylbutanoate forming | 2 3 Dihydroxy isovalerate c + NADP_c => 2 Oxo 3 hydroxyisovalerate c + H plus c + NADPH_c | cytosol | 1.1.1.86 | GenBank_ketol__acid_reductoisomerase_Clo1313_0101 | -
MMHL: (R)-2-Methylmalate hydro-lyase | Citramalate_c <=> Citraconate_c + H2O_c | cytosol | 4.2.1.35 | GenBank_3__isopropylmalate_dehydratase,_small_subunit_Clo1313_2883 or GenBank_3__isopropylmalate_dehydratase,_large_subunit_Clo1313_2884 | -
KARI_3hmoa: Ketol-acid reductoisomerase,  3-Hydroxy-3-methyl-2-oxobutanoic acid forming | ALCTT_c => 2 Oxo 3 hydroxyisovalerate c | cytosol | 1.1.1.86, 5.4.99.3 | GenBank_ketol__acid_reductoisomerase_Clo1313_0101 | -